Metabolic pathways - Eleftheria terrae (part 1 of 9)
KEGG pathway etb01100
Organism: Eleftheria terrae (Prokaryotes > Bacteria > Betaproteobacteria > Eleftheria)
Genes are placed on KEGG's reference pathway by orthology. The organism may not use every step.
Class: Pathway map

Fatty acid biosynthesis, elongation (module M00083, complete in this genome)
1. Acetyl-[acyl-carrier protein] + Malonyl-[acyl-carrier protein] <=> Acetoacetyl-[acp]. Acetyl-[acyl-carrier protein] + Malonyl-[acyl-carrier protein] <=> Acetoacetyl-[acp] + CO2 + Acyl-carrier protein (R04355, EC 2.3.1.179, 2.3.1.41). Catalysed by 3-oxoacyl-[acyl-carrier-protein] synthase I: N7L95_07285; 3-oxoacyl-[acyl-carrier-protein] synthase II: fabF (N7L95_09515), fabF (N7L95_29425).
2. Acetoacetyl-[acp] <=> (3R)-3-Hydroxybutanoyl-[acyl-carrier protein]. (3R)-3-Hydroxybutanoyl-[acyl-carrier protein] + NADP+ <=> Acetoacetyl-[acp] + NADPH + H+ (R04533, EC 1.1.1.100). Catalysed by 3-oxoacyl-[acyl-carrier protein] reductase: fabG (N7L95_07300), N7L95_07475, fabG (N7L95_09525).
3. (3R)-3-Hydroxybutanoyl-[acyl-carrier protein] <=> But-2-enoyl-[acyl-carrier protein]. (3R)-3-Hydroxybutanoyl-[acyl-carrier protein] <=> But-2-enoyl-[acyl-carrier protein] + H2O (R04428, EC 4.2.1.59). Catalysed by 3-hydroxyacyl-[acyl-carrier-protein] dehydratase: fabZ (N7L95_04470).
4. But-2-enoyl-[acyl-carrier protein] <=> Butyryl-[acp]. Butyryl-[acp] + NAD+ <=> But-2-enoyl-[acyl-carrier protein] + NADH + H+ (R04429, EC 1.3.1.9). Catalysed by enoyl-[acyl-carrier protein] reductase I: fabI (N7L95_00770), N7L95_08635, fabI (N7L95_26060); enoyl-[acyl-carrier protein] reductase / trans-2-enoyl-CoA reductase (NAD+): N7L95_29180. Alternatively: Butyryl-[acp] + NADP+ <=> But-2-enoyl-[acyl-carrier protein] + NADPH + H+ (R04430, EC 1.3.1.10). Catalysed by enoyl-[acyl-carrier protein] reductase I: fabI, N7L95_08635.
5. Butyryl-[acp] + Malonyl-[acyl-carrier protein] <=> 3-Oxohexanoyl-[acp]. Butyryl-[acp] + Malonyl-[acyl-carrier protein] <=> 3-Oxohexanoyl-[acp] + CO2 + Acyl-carrier protein (R04952, EC 2.3.1.179, 2.3.1.41). Catalysed by 3-oxoacyl-[acyl-carrier-protein] synthase I: N7L95_07285; 3-oxoacyl-[acyl-carrier-protein] synthase II: fabF.
6. 3-Oxohexanoyl-[acp] <=> (3R)-3-Hydroxyhexanoyl-[acyl-carrier protein]. (3R)-3-Hydroxyhexanoyl-[acyl-carrier protein] + NADP+ <=> 3-Oxohexanoyl-[acp] + NADPH + H+ (R04953, EC 1.1.1.100). Catalysed by 3-oxoacyl-[acyl-carrier protein] reductase: fabG, N7L95_07475.
7. (3R)-3-Hydroxyhexanoyl-[acyl-carrier protein] <=> trans-Hex-2-enoyl-[acp]. (3R)-3-Hydroxyhexanoyl-[acyl-carrier protein] <=> trans-Hex-2-enoyl-[acp] + H2O (R04954, EC 4.2.1.59). Catalysed by 3-hydroxyacyl-[acyl-carrier-protein] dehydratase: fabZ.
8. trans-Hex-2-enoyl-[acp] <=> Hexanoyl-[acp]. Hexanoyl-[acp] + NAD+ <=> trans-Hex-2-enoyl-[acp] + NADH + H+ (R04955, EC 1.3.1.9). Catalysed by enoyl-[acyl-carrier protein] reductase I: fabI, N7L95_08635; enoyl-[acyl-carrier protein] reductase / trans-2-enoyl-CoA reductase (NAD+): N7L95_29180. Alternatively: Hexanoyl-[acp] + NADP+ <=> trans-Hex-2-enoyl-[acp] + NADPH + H+ (R04956, EC 1.3.1.10). Catalysed by enoyl-[acyl-carrier protein] reductase I: fabI, N7L95_08635.
9. Hexanoyl-[acp] + Malonyl-[acyl-carrier protein] <=> 3-Oxooctanoyl-[acp]. Hexanoyl-[acp] + Malonyl-[acyl-carrier protein] <=> 3-Oxooctanoyl-[acp] + CO2 + Acyl-carrier protein (R04957, EC 2.3.1.179, 2.3.1.41). Catalysed by 3-oxoacyl-[acyl-carrier-protein] synthase I: N7L95_07285; 3-oxoacyl-[acyl-carrier-protein] synthase II: fabF.
10. 3-Oxooctanoyl-[acp] <=> (3R)-3-Hydroxyoctanoyl-[acyl-carrier protein]. (3R)-3-Hydroxyoctanoyl-[acyl-carrier protein] + NADP+ <=> 3-Oxooctanoyl-[acp] + NADPH + H+ (R04536, EC 1.1.1.100). Catalysed by 3-oxoacyl-[acyl-carrier protein] reductase: fabG, N7L95_07475.
11. (3R)-3-Hydroxyoctanoyl-[acyl-carrier protein] <=> trans-Oct-2-enoyl-[acp]. (3R)-3-Hydroxyoctanoyl-[acyl-carrier protein] <=> trans-Oct-2-enoyl-[acp] + H2O (R04537, EC 4.2.1.59). Catalysed by 3-hydroxyacyl-[acyl-carrier-protein] dehydratase: fabZ.
12. trans-Oct-2-enoyl-[acp] <=> Octanoyl-[acp]. Octanoyl-[acp] + NAD+ <=> trans-Oct-2-enoyl-[acp] + NADH + H+ (R04958, EC 1.3.1.9). Catalysed by enoyl-[acyl-carrier protein] reductase I: fabI, N7L95_08635; enoyl-[acyl-carrier protein] reductase / trans-2-enoyl-CoA reductase (NAD+): N7L95_29180. Alternatively: Octanoyl-[acp] + NADP+ <=> trans-Oct-2-enoyl-[acp] + NADPH + H+ (R04959, EC 1.3.1.10). Catalysed by enoyl-[acyl-carrier protein] reductase I: fabI, N7L95_08635.
13. Octanoyl-[acp] + Malonyl-[acyl-carrier protein] <=> 3-Oxodecanoyl-[acp]. Octanoyl-[acp] + Malonyl-[acyl-carrier protein] <=> 3-Oxodecanoyl-[acp] + CO2 + Acyl-carrier protein (R04960, EC 2.3.1.179, 2.3.1.41). Catalysed by 3-oxoacyl-[acyl-carrier-protein] synthase I: N7L95_07285; 3-oxoacyl-[acyl-carrier-protein] synthase II: fabF.
14. 3-Oxodecanoyl-[acp] <=> (3R)-3-Hydroxydecanoyl-[acyl-carrier protein]. (3R)-3-Hydroxydecanoyl-[acyl-carrier protein] + NADP+ <=> 3-Oxodecanoyl-[acp] + NADPH (R04534, EC 1.1.1.100). Catalysed by 3-oxoacyl-[acyl-carrier protein] reductase: fabG, N7L95_07475.
15. (3R)-3-Hydroxydecanoyl-[acyl-carrier protein] <=> trans-Dec-2-enoyl-[acp]. (3R)-3-Hydroxydecanoyl-[acyl-carrier protein] <=> trans-Dec-2-enoyl-[acp] + H2O (R04535, EC 4.2.1.59). Catalysed by 3-hydroxyacyl-[acyl-carrier-protein] dehydratase: fabZ.
16. trans-Dec-2-enoyl-[acp] <=> Decanoyl-[acp]. Decanoyl-[acp] + NAD+ <=> trans-Dec-2-enoyl-[acp] + NADH + H+ (R04961, EC 1.3.1.9). Catalysed by enoyl-[acyl-carrier protein] reductase I: fabI, N7L95_08635; enoyl-[acyl-carrier protein] reductase / trans-2-enoyl-CoA reductase (NAD+): N7L95_29180. Alternatively: Decanoyl-[acp] + NADP+ <=> trans-Dec-2-enoyl-[acp] + NADPH + H+ (R04962, EC 1.3.1.10). Catalysed by enoyl-[acyl-carrier protein] reductase I: fabI, N7L95_08635.
17. Decanoyl-[acp] + Malonyl-[acyl-carrier protein] <=> 3-Oxododecanoyl-[acp]. Decanoyl-[acp] + Malonyl-[acyl-carrier protein] <=> 3-Oxododecanoyl-[acp] + CO2 + Acyl-carrier protein (R04963, EC 2.3.1.179, 2.3.1.41). Catalysed by 3-oxoacyl-[acyl-carrier-protein] synthase I: N7L95_07285; 3-oxoacyl-[acyl-carrier-protein] synthase II: fabF.
18. 3-Oxododecanoyl-[acp] <=> (3R)-3-Hydroxydodecanoyl-[acyl-carrier protein]. (3R)-3-Hydroxydodecanoyl-[acyl-carrier protein] + NADP+ <=> 3-Oxododecanoyl-[acp] + NADPH + H+ (R04964, EC 1.1.1.100). Catalysed by 3-oxoacyl-[acyl-carrier protein] reductase: fabG, N7L95_07475.
19. (3R)-3-Hydroxydodecanoyl-[acyl-carrier protein] <=> trans-Dodec-2-enoyl-[acp]. (3R)-3-Hydroxydodecanoyl-[acyl-carrier protein] <=> trans-Dodec-2-enoyl-[acp] + H2O (R04965, EC 4.2.1.59). Catalysed by 3-hydroxyacyl-[acyl-carrier-protein] dehydratase: fabZ.
20. trans-Dodec-2-enoyl-[acp] <=> Dodecanoyl-[acyl-carrier protein]. Dodecanoyl-[acyl-carrier protein] + NAD+ <=> trans-Dodec-2-enoyl-[acp] + NADH + H+ (R04724, EC 1.3.1.9). Catalysed by enoyl-[acyl-carrier protein] reductase I: fabI, N7L95_08635; enoyl-[acyl-carrier protein] reductase / trans-2-enoyl-CoA reductase (NAD+): N7L95_29180. Alternatively: Dodecanoyl-[acyl-carrier protein] + NADP+ <=> trans-Dodec-2-enoyl-[acp] + NADPH + H+ (R04725, EC 1.3.1.10). Catalysed by enoyl-[acyl-carrier protein] reductase I: fabI, N7L95_08635.
21. Dodecanoyl-[acyl-carrier protein] + Malonyl-[acyl-carrier protein] <=> 3-Oxotetradecanoyl-[acp]. Dodecanoyl-[acyl-carrier protein] + Malonyl-[acyl-carrier protein] <=> 3-Oxotetradecanoyl-[acp] + CO2 + Acyl-carrier protein (R04726, EC 2.3.1.179, 2.3.1.41). Catalysed by 3-oxoacyl-[acyl-carrier-protein] synthase I: N7L95_07285; 3-oxoacyl-[acyl-carrier-protein] synthase II: fabF.
22. 3-Oxotetradecanoyl-[acp] <=> (3R)-3-Hydroxytetradecanoyl-[acyl-carrier protein]. (3R)-3-Hydroxytetradecanoyl-[acyl-carrier protein] + NADP+ <=> 3-Oxotetradecanoyl-[acp] + NADPH + H+ (R04566, EC 1.1.1.100). Catalysed by 3-oxoacyl-[acyl-carrier protein] reductase: fabG, N7L95_07475.
23. (3R)-3-Hydroxytetradecanoyl-[acyl-carrier protein] <=> trans-Tetradec-2-enoyl-[acp]. (3R)-3-Hydroxytetradecanoyl-[acyl-carrier protein] <=> trans-Tetradec-2-enoyl-[acp] + H2O (R04568, EC 4.2.1.59). Catalysed by 3-hydroxyacyl-[acyl-carrier-protein] dehydratase: fabZ.
24. trans-Tetradec-2-enoyl-[acp] <=> Tetradecanoyl-[acp]. Tetradecanoyl-[acp] + NAD+ <=> trans-Tetradec-2-enoyl-[acp] + NADH + H+ (R04966, EC 1.3.1.9). Catalysed by enoyl-[acyl-carrier protein] reductase I: fabI, N7L95_08635; enoyl-[acyl-carrier protein] reductase / trans-2-enoyl-CoA reductase (NAD+): N7L95_29180. Alternatively: Tetradecanoyl-[acp] + NADP+ <=> trans-Tetradec-2-enoyl-[acp] + NADPH + H+ (R04967, EC 1.3.1.10). Catalysed by enoyl-[acyl-carrier protein] reductase I: fabI, N7L95_08635.
25. Tetradecanoyl-[acp] + Malonyl-[acyl-carrier protein] <=> 3-Oxohexadecanoyl-[acp]. Tetradecanoyl-[acp] + Malonyl-[acyl-carrier protein] <=> 3-Oxohexadecanoyl-[acp] + CO2 + Acyl-carrier protein (R04968, EC 2.3.1.179, 2.3.1.41). Catalysed by 3-oxoacyl-[acyl-carrier-protein] synthase I: N7L95_07285; 3-oxoacyl-[acyl-carrier-protein] synthase II: fabF.
26. 3-Oxohexadecanoyl-[acp] <=> (3R)-3-Hydroxypalmitoyl-[acyl-carrier protein]. (3R)-3-Hydroxypalmitoyl-[acyl-carrier protein] + NADP+ <=> 3-Oxohexadecanoyl-[acp] + NADPH + H+ (R04543, EC 1.1.1.100). Catalysed by 3-oxoacyl-[acyl-carrier protein] reductase: fabG, N7L95_07475.
27. (3R)-3-Hydroxypalmitoyl-[acyl-carrier protein] <=> trans-Hexadec-2-enoyl-[acp]. (3R)-3-Hydroxypalmitoyl-[acyl-carrier protein] <=> trans-Hexadec-2-enoyl-[acp] + H2O (R04544, EC 4.2.1.59). Catalysed by 3-hydroxyacyl-[acyl-carrier-protein] dehydratase: fabZ.
28. trans-Hexadec-2-enoyl-[acp] <=> Hexadecanoyl-[acp]. Hexadecanoyl-[acp] + NAD+ <=> trans-Hexadec-2-enoyl-[acp] + NADH + H+ (R04969, EC 1.3.1.9). Catalysed by enoyl-[acyl-carrier protein] reductase I: fabI, N7L95_08635; enoyl-[acyl-carrier protein] reductase / trans-2-enoyl-CoA reductase (NAD+): N7L95_29180. Alternatively: Hexadecanoyl-[acp] + NADP+ <=> trans-Hexadec-2-enoyl-[acp] + NADPH + H+ (R04970, EC 1.3.1.10). Catalysed by enoyl-[acyl-carrier protein] reductase I: fabI, N7L95_08635.

beta-Oxidation (module M00087, complete in this genome)
1. Palmitoyl-CoA <=> trans-Hexadec-2-enoyl-CoA. Palmitoyl-CoA + FAD <=> trans-Hexadec-2-enoyl-CoA + FADH2 (R01279, EC 1.3.8.7). Catalysed by acyl-CoA dehydrogenase: N7L95_00595, N7L95_27920.
2. trans-Hexadec-2-enoyl-CoA <=> (S)-3-Hydroxyhexadecanoyl-CoA. (S)-3-Hydroxyhexadecanoyl-CoA <=> trans-Hexadec-2-enoyl-CoA + H2O (R04738, EC 4.2.1.17). Catalysed by enoyl-CoA hydratase: N7L95_09620; 3-hydroxyacyl-CoA dehydrogenase / enoyl-CoA hydratase / 3-hydroxybutyryl-CoA epimerase: N7L95_24730.
3. (S)-3-Hydroxyhexadecanoyl-CoA <=> 3-Oxopalmitoyl-CoA. (S)-3-Hydroxyhexadecanoyl-CoA + NAD+ <=> 3-Oxopalmitoyl-CoA + NADH + H+ (R04737, EC 1.1.1.35). Catalysed by 3-hydroxyacyl-CoA dehydrogenase / enoyl-CoA hydratase / 3-hydroxybutyryl-CoA epimerase: N7L95_24730; 3-hydroxyacyl-CoA dehydrogenase: N7L95_02405, N7L95_09855.
4. 3-Oxopalmitoyl-CoA <=> Tetradecanoyl-CoA + Acetyl-CoA. Tetradecanoyl-CoA + Acetyl-CoA <=> CoA + 3-Oxopalmitoyl-CoA (R03991, EC 2.3.1.16). Catalysed by acetyl-CoA acyltransferase: N7L95_02410, N7L95_09850.
5. Tetradecanoyl-CoA <=> trans-Tetradec-2-enoyl-CoA. Tetradecanoyl-CoA + FAD <=> trans-Tetradec-2-enoyl-CoA + FADH2 (R03990, EC 1.3.8.7). Catalysed by acyl-CoA dehydrogenase: N7L95_00595, N7L95_27920.
6. trans-Tetradec-2-enoyl-CoA <=> (S)-3-Hydroxytetradecanoyl-CoA. (S)-3-Hydroxytetradecanoyl-CoA <=> trans-Tetradec-2-enoyl-CoA + H2O (R04740, EC 4.2.1.17). Catalysed by enoyl-CoA hydratase: N7L95_09620; 3-hydroxyacyl-CoA dehydrogenase / enoyl-CoA hydratase / 3-hydroxybutyryl-CoA epimerase: N7L95_24730.
7. (S)-3-Hydroxytetradecanoyl-CoA <=> 3-Oxotetradecanoyl-CoA. (S)-3-Hydroxytetradecanoyl-CoA + NAD+ <=> 3-Oxotetradecanoyl-CoA + NADH (R04739, EC 1.1.1.35). Catalysed by 3-hydroxyacyl-CoA dehydrogenase / enoyl-CoA hydratase / 3-hydroxybutyryl-CoA epimerase: N7L95_24730; 3-hydroxyacyl-CoA dehydrogenase: N7L95_02405, N7L95_09855.
8. 3-Oxotetradecanoyl-CoA <=> Lauroyl-CoA + Acetyl-CoA. Lauroyl-CoA + Acetyl-CoA <=> CoA + 3-Oxotetradecanoyl-CoA (R03858, EC 2.3.1.16). Catalysed by acetyl-CoA acyltransferase: N7L95_02410, N7L95_09850.
9. Lauroyl-CoA <=> 2-trans-Dodecenoyl-CoA. Lauroyl-CoA + FAD <=> 2-trans-Dodecenoyl-CoA + FADH2 (R03857, EC 1.3.8.7). Catalysed by acyl-CoA dehydrogenase: N7L95_00595, N7L95_27920.
10. 2-trans-Dodecenoyl-CoA <=> (S)-3-Hydroxydodecanoyl-CoA. (S)-3-Hydroxydodecanoyl-CoA <=> 2-trans-Dodecenoyl-CoA + H2O (R04170, EC 4.2.1.17). Catalysed by enoyl-CoA hydratase: N7L95_09620; 3-hydroxyacyl-CoA dehydrogenase / enoyl-CoA hydratase / 3-hydroxybutyryl-CoA epimerase: N7L95_24730.
11. (S)-3-Hydroxydodecanoyl-CoA <=> 3-Oxododecanoyl-CoA. (S)-3-Hydroxydodecanoyl-CoA + NAD+ <=> 3-Oxododecanoyl-CoA + NADH + H+ (R04741, EC 1.1.1.35). Catalysed by 3-hydroxyacyl-CoA dehydrogenase / enoyl-CoA hydratase / 3-hydroxybutyryl-CoA epimerase: N7L95_24730; 3-hydroxyacyl-CoA dehydrogenase: N7L95_02405, N7L95_09855.
12. 3-Oxododecanoyl-CoA <=> Decanoyl-CoA + Acetyl-CoA. Decanoyl-CoA + Acetyl-CoA <=> CoA + 3-Oxododecanoyl-CoA (R04742, EC 2.3.1.16). Catalysed by acetyl-CoA acyltransferase: N7L95_02410, N7L95_09850.
13. Decanoyl-CoA <=> trans-Dec-2-enoyl-CoA. Decanoyl-CoA + FAD <=> trans-Dec-2-enoyl-CoA + FADH2 (R04754, EC 1.3.8.7). Catalysed by acyl-CoA dehydrogenase: N7L95_00595, N7L95_27920.
14. trans-Dec-2-enoyl-CoA <=> (S)-Hydroxydecanoyl-CoA. (S)-Hydroxydecanoyl-CoA <=> trans-Dec-2-enoyl-CoA + H2O (R04744, EC 4.2.1.17). Catalysed by enoyl-CoA hydratase: N7L95_09620; 3-hydroxyacyl-CoA dehydrogenase / enoyl-CoA hydratase / 3-hydroxybutyryl-CoA epimerase: N7L95_24730.
15. (S)-Hydroxydecanoyl-CoA <=> 3-Oxodecanoyl-CoA. (S)-Hydroxydecanoyl-CoA + NAD+ <=> 3-Oxodecanoyl-CoA + NADH + H+ (R04743, EC 1.1.1.35). Catalysed by 3-hydroxyacyl-CoA dehydrogenase: N7L95_02405, N7L95_09855.
16. 3-Oxodecanoyl-CoA <=> Octanoyl-CoA + Acetyl-CoA. Octanoyl-CoA + Acetyl-CoA <=> CoA + 3-Oxodecanoyl-CoA (R03778, EC 2.3.1.16). Catalysed by acetyl-CoA acyltransferase: N7L95_02410, N7L95_09850.
17. Octanoyl-CoA <=> trans-Oct-2-enoyl-CoA. Octanoyl-CoA + FAD <=> trans-Oct-2-enoyl-CoA + FADH2 (R03777, EC 1.3.8.7). Catalysed by acyl-CoA dehydrogenase: N7L95_00595, N7L95_27920.
18. trans-Oct-2-enoyl-CoA <=> (S)-3-Hydroxyoctanoyl-CoA. (S)-3-Hydroxyoctanoyl-CoA <=> trans-Oct-2-enoyl-CoA + H2O (R04746, EC 4.2.1.17). Catalysed by enoyl-CoA hydratase: N7L95_09620; 3-hydroxyacyl-CoA dehydrogenase / enoyl-CoA hydratase / 3-hydroxybutyryl-CoA epimerase: N7L95_24730.
19. (S)-3-Hydroxyoctanoyl-CoA <=> 3-Oxooctanoyl-CoA. (S)-3-Hydroxyoctanoyl-CoA + NAD+ <=> 3-Oxooctanoyl-CoA + NADH + H+ (R04745, EC 1.1.1.35). Catalysed by 3-hydroxyacyl-CoA dehydrogenase / enoyl-CoA hydratase / 3-hydroxybutyryl-CoA epimerase: N7L95_24730; 3-hydroxyacyl-CoA dehydrogenase: N7L95_02405, N7L95_09855.
20. 3-Oxooctanoyl-CoA <=> Hexanoyl-CoA + Acetyl-CoA. Hexanoyl-CoA + Acetyl-CoA <=> CoA + 3-Oxooctanoyl-CoA (R04747, EC 2.3.1.16). Catalysed by acetyl-CoA acyltransferase: N7L95_02410, N7L95_09850.
21. Hexanoyl-CoA <=> trans-Hex-2-enoyl-CoA. Hexanoyl-CoA + FAD <=> trans-Hex-2-enoyl-CoA + FADH2 (R04751, EC 1.3.8.1, 1.3.8.7). Catalysed by butyryl-CoA dehydrogenase: N7L95_10830; acyl-CoA dehydrogenase: N7L95_00595, N7L95_27920.
22. trans-Hex-2-enoyl-CoA <=> (S)-Hydroxyhexanoyl-CoA. (S)-Hydroxyhexanoyl-CoA <=> trans-Hex-2-enoyl-CoA + H2O (R04749, EC 4.2.1.17). Catalysed by enoyl-CoA hydratase: N7L95_09620; 3-hydroxyacyl-CoA dehydrogenase / enoyl-CoA hydratase / 3-hydroxybutyryl-CoA epimerase: N7L95_24730.
23. (S)-Hydroxyhexanoyl-CoA <=> 3-Oxohexanoyl-CoA. (S)-Hydroxyhexanoyl-CoA + NAD+ <=> 3-Oxohexanoyl-CoA + NADH + H+ (R04748, EC 1.1.1.35). Catalysed by 3-hydroxyacyl-CoA dehydrogenase / enoyl-CoA hydratase / 3-hydroxybutyryl-CoA epimerase: N7L95_24730; 3-hydroxyacyl-CoA dehydrogenase: N7L95_02405, N7L95_09855.
24. 3-Oxohexanoyl-CoA <=> Butanoyl-CoA + Acetyl-CoA. Acetyl-CoA + Butanoyl-CoA <=> CoA + 3-Oxohexanoyl-CoA (R01177, EC 2.3.1.16, 2.3.1.9). Catalysed by acetyl-CoA C-acetyltransferase: N7L95_02410, N7L95_03790, N7L95_10845, N7L95_24735; acetyl-CoA acyltransferase: N7L95_02410, N7L95_09850.
25. Butanoyl-CoA <=> Crotonoyl-CoA. Butanoyl-CoA + FAD <=> FADH2 + Crotonoyl-CoA (R01175, EC 1.3.8.1, 1.3.8.7). Catalysed by butyryl-CoA dehydrogenase: N7L95_10830; acyl-CoA dehydrogenase: N7L95_00595, N7L95_27920.
26. Crotonoyl-CoA <=> (S)-3-Hydroxybutanoyl-CoA. (S)-3-Hydroxybutanoyl-CoA <=> Crotonoyl-CoA + H2O (R03026, EC 4.2.1.17). Catalysed by enoyl-CoA hydratase: N7L95_09620; 3-hydroxyacyl-CoA dehydrogenase / enoyl-CoA hydratase / 3-hydroxybutyryl-CoA epimerase: N7L95_24730.
27. (S)-3-Hydroxybutanoyl-CoA <=> Acetoacetyl-CoA. (S)-3-Hydroxybutanoyl-CoA + NAD+ <=> Acetoacetyl-CoA + NADH + H+ (R01975, EC 1.1.1.35). Catalysed by 3-hydroxyacyl-CoA dehydrogenase / enoyl-CoA hydratase / 3-hydroxybutyryl-CoA epimerase: N7L95_24730; 3-hydroxyacyl-CoA dehydrogenase: N7L95_02405, N7L95_09855.
28. Acetoacetyl-CoA <=> Acetyl-CoA. 2 Acetyl-CoA <=> CoA + Acetoacetyl-CoA (R00238, EC 2.3.1.16, 2.3.1.9). Catalysed by acetyl-CoA C-acetyltransferase: N7L95_02410, N7L95_03790, N7L95_10845, N7L95_24735; acetyl-CoA acyltransferase: N7L95_02410, N7L95_09850.

Reductive pentose phosphate cycle (Calvin cycle) (module M00165, complete in this genome)
1. CO2 + D-Ribulose 1,5-bisphosphate <=> 3-Phospho-D-glycerate. D-Ribulose 1,5-bisphosphate + CO2 + H2O <=> 2 3-Phospho-D-glycerate (R00024, EC 4.1.1.39). Catalysed by ribulose-bisphosphate carboxylase large chain: N7L95_24945; ribulose-bisphosphate carboxylase small chain: N7L95_24940.
2. 3-Phospho-D-glycerate <=> 3-Phospho-D-glyceroyl phosphate. ATP + 3-Phospho-D-glycerate <=> ADP + 3-Phospho-D-glyceroyl phosphate (R01512, EC 2.7.2.3). Catalysed by phosphoglycerate kinase: N7L95_19180.
3. 3-Phospho-D-glyceroyl phosphate <=> D-Glyceraldehyde 3-phosphate. D-Glyceraldehyde 3-phosphate + Orthophosphate + NAD+ <=> 3-Phospho-D-glyceroyl phosphate + NADH + H+ (R01061, EC 1.2.1.12). Catalysed by glyceraldehyde 3-phosphate dehydrogenase (phosphorylating): gap (N7L95_13965).
4. D-Glyceraldehyde 3-phosphate <=> Glycerone phosphate (R01015, EC 5.3.1.1). Catalysed by triosephosphate isomerase (TIM): tpiA (N7L95_23255).
5. D-Glyceraldehyde 3-phosphate + Glycerone phosphate <=> D-Fructose 1,6-bisphosphate. D-Fructose 1,6-bisphosphate <=> Glycerone phosphate + D-Glyceraldehyde 3-phosphate (R01068, EC 4.1.2.13). Catalysed by fructose-bisphosphate aldolase, class II: fba (N7L95_19165).
6. D-Fructose 1,6-bisphosphate <=> D-Fructose 6-phosphate. D-Fructose 1,6-bisphosphate + H2O <=> D-Fructose 6-phosphate + Orthophosphate (R00762, EC 3.1.3.11). Catalysed by fructose-1,6-bisphosphatase I / sedoheptulose-1,7-bisphosphatase: N7L95_24925; fructose-1,6-bisphosphatase I: N7L95_08090.
7. D-Fructose 6-phosphate + D-Glyceraldehyde 3-phosphate <=> D-Erythrose 4-phosphate + D-Xylulose 5-phosphate (R01067, EC 2.2.1.1). Catalysed by transketolase: tkt (N7L95_13970), tkt (N7L95_24915).
8. D-Erythrose 4-phosphate + Glycerone phosphate <=> Sedoheptulose 1,7-bisphosphate. Sedoheptulose 1,7-bisphosphate <=> Glycerone phosphate + D-Erythrose 4-phosphate (R01829, EC 4.1.2.13). Catalysed by fructose-bisphosphate aldolase, class II: fba.
9. From the product of step 7: D-Erythrose 4-phosphate + D-Fructose 6-phosphate <=> Sedoheptulose 7-phosphate + D-Glyceraldehyde 3-phosphate. Sedoheptulose 7-phosphate + D-Glyceraldehyde 3-phosphate <=> D-Erythrose 4-phosphate + D-Fructose 6-phosphate (R08575, EC 2.2.1.2). Catalysed by transaldolase: tal (N7L95_19375).
10. From the product of step 8: Sedoheptulose 1,7-bisphosphate <=> Sedoheptulose 7-phosphate. Sedoheptulose 1,7-bisphosphate + H2O <=> Sedoheptulose 7-phosphate + Orthophosphate (R01845, EC 3.1.3.11, 3.1.3.37). Catalysed by fructose-1,6-bisphosphatase I / sedoheptulose-1,7-bisphosphatase: N7L95_24925.
11. Sedoheptulose 7-phosphate + D-Glyceraldehyde 3-phosphate <=> D-Ribose 5-phosphate + D-Xylulose 5-phosphate (R01641, EC 2.2.1.1). Catalysed by transketolase: tkt.
12. D-Ribose 5-phosphate <=> D-Ribulose 5-phosphate (R01056, EC 5.3.1.6). Catalysed by ribose 5-phosphate isomerase A: rpiA (N7L95_05720).
13. From the product of step 11: D-Xylulose 5-phosphate <=> D-Ribulose 5-phosphate. D-Ribulose 5-phosphate <=> D-Xylulose 5-phosphate (R01529, EC 5.1.3.1). Catalysed by ribulose-phosphate 3-epimerase: rpe (N7L95_17320), rpe (N7L95_24935).
14. D-Ribulose 5-phosphate <=> D-Ribulose 1,5-bisphosphate. ATP + D-Ribulose 5-phosphate <=> ADP + D-Ribulose 1,5-bisphosphate (R01523, EC 2.7.1.19). Catalysed by phosphoribulokinase: N7L95_24920.

Tetrahydrofolate biosynthesis, GTP => THF (module M00126, complete in this genome)
1. GTP <=> Formamidopyrimidine nucleoside triphosphate. GTP + H2O <=> Formamidopyrimidine nucleoside triphosphate (R00428, EC 3.5.4.16). Catalysed by GTP cyclohydrolase IA: N7L95_20650.
2. Formamidopyrimidine nucleoside triphosphate <=> 2,5-Diaminopyrimidine nucleoside triphosphate. Formamidopyrimidine nucleoside triphosphate + H2O <=> 2,5-Diaminopyrimidine nucleoside triphosphate + Formate (R05046, EC 3.5.4.16). Catalysed by GTP cyclohydrolase IA: N7L95_20650.
3. 2,5-Diaminopyrimidine nucleoside triphosphate <=> 2,5-Diamino-6-(5'-triphosphoryl-3',4'-trihydroxy-2'-oxopentyl)-amino-4-oxopyrimidine (R05048, EC 3.5.4.16). Catalysed by GTP cyclohydrolase IA: N7L95_20650.
4. 2,5-Diamino-6-(5'-triphosphoryl-3',4'-trihydroxy-2'-oxopentyl)-amino-4-oxopyrimidine <=> 7,8-Dihydroneopterin 3'-triphosphate. 7,8-Dihydroneopterin 3'-triphosphate + H2O <=> 2,5-Diamino-6-(5'-triphosphoryl-3',4'-trihydroxy-2'-oxopentyl)-amino-4-oxopyrimidine (R04639, EC 3.5.4.16). Catalysed by GTP cyclohydrolase IA: N7L95_20650.
5. 7,8-Dihydroneopterin 3'-triphosphate <=> Dihydroneopterin phosphate. 7,8-Dihydroneopterin 3'-triphosphate + H2O <=> Dihydroneopterin phosphate + Diphosphate (R04638, EC 3.6.1.67). Catalysed by dihydroneopterin triphosphate diphosphatase: nudB (N7L95_20610).
6. Dihydroneopterin phosphate <=> 7,8-Dihydroneopterin. Reaction R04621. No gene is listed for this step.
Alternative to steps 5-6: 7,8-Dihydroneopterin 3'-triphosphate <=> 7,8-Dihydroneopterin. 7,8-Dihydroneopterin 3'-triphosphate + 3 H2O <=> 7,8-Dihydroneopterin + 3 Orthophosphate (R04620, EC 3.1.3.1). Catalysed by alkaline phosphatase D: N7L95_02020, N7L95_06535, N7L95_15955, N7L95_17215.
7. 7,8-Dihydroneopterin <=> 6-(Hydroxymethyl)-7,8-dihydropterin. 7,8-Dihydroneopterin <=> Glycolaldehyde + 6-(Hydroxymethyl)-7,8-dihydropterin (R03504, EC 4.1.2.25). Catalysed by 7,8-dihydroneopterin aldolase/epimerase/oxygenase: N7L95_12520.
8. 6-(Hydroxymethyl)-7,8-dihydropterin <=> 6-Hydroxymethyl-7,8-dihydropterin diphosphate. ATP + 6-(Hydroxymethyl)-7,8-dihydropterin <=> AMP + 6-Hydroxymethyl-7,8-dihydropterin diphosphate (R03503, EC 2.7.6.3). Catalysed by 2-amino-4-hydroxy-6-hydroxymethyldihydropteridine diphosphokinase: folK (N7L95_07180).
9. From the product of step 7: 6-(Hydroxymethyl)-7,8-dihydropterin <=> Dihydropteroate. 6-(Hydroxymethyl)-7,8-dihydropterin + 4-Aminobenzoate <=> Dihydropteroate + H2O (R03066, EC 2.5.1.15). Catalysed by dihydropteroate synthase: folP (N7L95_04985).
10. From the product of step 8: 6-Hydroxymethyl-7,8-dihydropterin diphosphate <=> Dihydropteroate. 6-Hydroxymethyl-7,8-dihydropterin diphosphate + 4-Aminobenzoate <=> Diphosphate + Dihydropteroate (R03067, EC 2.5.1.15). Catalysed by dihydropteroate synthase: folP.
11. Dihydropteroate <=> Dihydrofolate. ATP + Dihydropteroate + L-Glutamate <=> ADP + Orthophosphate + Dihydrofolate (R02237, EC 6.3.2.12, 6.3.2.17). Catalysed by dihydrofolate synthase / folylpolyglutamate synthase: folC (N7L95_22675).
12. Dihydrofolate <=> Tetrahydrofolate. Tetrahydrofolate + NAD+ <=> Dihydrofolate + NADH + H+ (R00936, EC 1.5.1.3). Catalysed by dihydrofolate reductase: N7L95_25065. Alternatively: Tetrahydrofolate + NADP+ <=> Dihydrofolate + NADPH + H+ (R00939, EC 1.5.1.3). Catalysed by dihydrofolate reductase: N7L95_25065.

Citrate cycle (TCA cycle, Krebs cycle) (module M00009, complete in this genome)
1. Acetyl-CoA + Oxaloacetate <=> Citrate. Citrate + CoA <=> Acetyl-CoA + H2O + Oxaloacetate (R00351, EC 2.3.3.1, 2.3.3.5). Catalysed by citrate synthase: N7L95_22620; 2-methylcitrate synthase: prpC (N7L95_22570).
2. Citrate <=> Isocitrate. Citrate <=> cis-Aconitate + H2O (R01325, EC 4.2.1.3). Catalysed by aconitate hydratase 2 / 2-methylisocitrate dehydratase: acnB (N7L95_22555); aconitate hydratase A / 2-methylisocitrate dehydratase: acnA (N7L95_22540). Then: Isocitrate <=> cis-Aconitate + H2O (R01900, EC 4.2.1.3). Catalysed by aconitate hydratase 2 / 2-methylisocitrate dehydratase: acnB; aconitate hydratase A / 2-methylisocitrate dehydratase: acnA. Alternatively: Citrate <=> Isocitrate (R01324, EC 4.2.1.3). Catalysed by aconitate hydratase 2 / 2-methylisocitrate dehydratase: acnB; aconitate hydratase A / 2-methylisocitrate dehydratase: acnA.
3. Isocitrate <=> 2-Oxoglutarate. Isocitrate + NADP+ <=> Oxalosuccinate + NADPH + H+ (R01899, EC 1.1.1.42). Catalysed by isocitrate dehydrogenase: icd (N7L95_24330). Then: Oxalosuccinate <=> 2-Oxoglutarate + CO2 (R00268, EC 1.1.1.42). Catalysed by isocitrate dehydrogenase: icd. Alternatively: Isocitrate + NADP+ <=> 2-Oxoglutarate + CO2 + NADPH + H+ (R00267, EC 1.1.1.42). Catalysed by isocitrate dehydrogenase: icd.
4. 2-Oxoglutarate + Enzyme N6-(lipoyl)lysine => [Dihydrolipoyllysine-residue succinyltransferase] S-succinyldihydrolipoyllysine. 2-Oxoglutarate + Thiamin diphosphate <=> 3-Carboxy-1-hydroxypropyl-ThPP + CO2 (R00621, EC 1.2.4.2). Catalysed by 2-oxoglutarate dehydrogenase E1 component: N7L95_04705, N7L95_26255. Then: 3-Carboxy-1-hydroxypropyl-ThPP + Enzyme N6-(lipoyl)lysine <=> [Dihydrolipoyllysine-residue succinyltransferase] S-succinyldihydrolipoyllysine + Thiamin diphosphate (R03316, EC 1.2.4.2). Catalysed by 2-oxoglutarate dehydrogenase E1 component: N7L95_04705, N7L95_26255. Alternatively: 2-Oxoglutarate + Enzyme N6-(lipoyl)lysine <=> [Dihydrolipoyllysine-residue succinyltransferase] S-succinyldihydrolipoyllysine + CO2 (R01700, EC 1.2.4.2). Catalysed by 2-oxoglutarate dehydrogenase E1 component: N7L95_04705, N7L95_26255.
5. [Dihydrolipoyllysine-residue succinyltransferase] S-succinyldihydrolipoyllysine => Succinyl-CoA + Enzyme N6-(dihydrolipoyl)lysine. Succinyl-CoA + Enzyme N6-(dihydrolipoyl)lysine <=> CoA + [Dihydrolipoyllysine-residue succinyltransferase] S-succinyldihydrolipoyllysine (R02570, EC 2.3.1.61). Catalysed by 2-oxoglutarate dehydrogenase E2 component (dihydrolipoamide succinyltransferase): odhB (N7L95_04700).
6. Enzyme N6-(dihydrolipoyl)lysine <=> Enzyme N6-(lipoyl)lysine. Enzyme N6-(dihydrolipoyl)lysine + NAD+ <=> Enzyme N6-(lipoyl)lysine + NADH + H+ (R07618, EC 1.8.1.4). Catalysed by dihydrolipoyl dehydrogenase: lpdA (N7L95_04695), lpdA (N7L95_05680).
7. Succinyl-CoA <=> Succinate. ATP + Succinate + CoA <=> ADP + Orthophosphate + Succinyl-CoA (R00405, EC 6.2.1.5). Catalysed by succinyl-CoA synthetase alpha subunit: sucD (N7L95_15010); succinyl-CoA synthetase beta subunit: sucC (N7L95_15005).
8. Succinate <=> Fumarate. Quinone + Succinate <=> Hydroquinone + Fumarate (R02164, EC 1.3.5.1). Catalysed by succinate dehydrogenase flavoprotein subunit: sdhA (N7L95_22605); succinate dehydrogenase iron-sulfur subunit: N7L95_22610; succinate dehydrogenase cytochrome b subunit: sdhC (N7L95_22595); succinate dehydrogenase membrane anchor subunit: sdhD (N7L95_22600).
9. Fumarate <=> (S)-Malate. (S)-Malate <=> Fumarate + H2O (R01082, EC 4.2.1.2). Catalysed by fumarate hydratase, class I: N7L95_23160; fumarate hydratase, class II: fumC (N7L95_15555).
10. (S)-Malate <=> Oxaloacetate. (S)-Malate + NAD+ <=> Oxaloacetate + NADH + H+ (R00342, EC 1.1.1.37). Catalysed by malate dehydrogenase: N7L95_22585.

Valine/isoleucine biosynthesis, pyruvate => valine / 2-oxobutanoate => isoleucine (module M00019, complete in this genome)
1. Pyruvate <=> (S)-2-Acetolactate. (S)-2-Acetolactate + CO2 <=> 2 Pyruvate (R00226, EC 2.2.1.6). Catalysed by acetolactate synthase I/II/III large subunit: N7L95_01595, N7L95_23645; acetolactate synthase I/III small subunit: ilvN (N7L95_23650).
2. (S)-2-Acetolactate <=> 3-Hydroxy-3-methyl-2-oxobutanoic acid (R05071, EC 1.1.1.86). Catalysed by ketol-acid reductoisomerase: ilvC (N7L95_23655), N7L95_27795.
3. 3-Hydroxy-3-methyl-2-oxobutanoic acid => (R)-2,3-Dihydroxy-3-methylbutanoate. (R)-2,3-Dihydroxy-3-methylbutanoate + NADP+ <=> 3-Hydroxy-3-methyl-2-oxobutanoic acid + NADPH + H+ (R04440, EC 1.1.1.86). Catalysed by ketol-acid reductoisomerase: ilvC, N7L95_27795.
Alternative to steps 2-3: (S)-2-Acetolactate => (R)-2,3-Dihydroxy-3-methylbutanoate. (R)-2,3-Dihydroxy-3-methylbutanoate + NADP+ <=> (S)-2-Acetolactate + NADPH + H+ (R04439, EC 1.1.1.86). Catalysed by ketol-acid reductoisomerase: ilvC, N7L95_27795.
4. (R)-2,3-Dihydroxy-3-methylbutanoate <=> 3-Methyl-2-oxobutanoic acid. (R)-2,3-Dihydroxy-3-methylbutanoate <=> 3-Methyl-2-oxobutanoic acid + H2O (R04441, EC 4.2.1.9). Catalysed by dihydroxy-acid dehydratase: ilvD (N7L95_23200).
